Corynebacterium_ureicelerivorans (opencobra/cobratoolbox): genome-scale metabolic model of Corynebacterium ureicelerivorans
File Corynebacterium_ureicelerivorans.mat in the GitHub repository opencobra/cobratoolbox.
Stefania Magnusdottir, Almut Heinken, Laura Kutt, Dmitry Ravcheev, Eugen Bauer, Ines Thiele

The model has 1178 reactions, 1092 metabolites and 592 genes. Metabolites by compartment: cytosol 954, extracellular space 138.

Subsystems (reactions, genes):
- Transport, extracellular: 154, 67
- Exchange/demand reaction: 146, 104
- Glycerophospholipid metabolism: 137, 20
- Fatty acid synthesis: 75, 0
- Nucleotide interconversion: 50, 31
- Cell wall biosynthesis: 40, 21
- Lipopolysaccharide biosynthesis: 29, 2
- Valine, leucine, and isoleucine metabolism: 26, 14
- Glycolysis/gluconeogenesis: 26, 30
- Folate metabolism: 26, 19
- Arginine and Proline Metabolism: 23, 25
- Citric acid cycle: 19, 10
- Peptide metabolism: 18, 5
- Methionine and cysteine metabolism: 17, 15
- Pentose phosphate pathway: 17, 13
- Pyruvate metabolism: 16, 19
- Glycine, serine, alanine and threonine metabolism: 15, 21
- Fatty acid oxidation: 14, 7
- Terpenoid backbone biosynthesis: 14, 8
- NAD metabolism: 14, 13
- CoA synthesis: 12, 8
- Tryptophan metabolism: 12, 10
- Purine synthesis: 12, 14
- Ubiquinone and other terpenoid-quinone biosynthesis: 12, 6
- Vitamin B2 metabolism: 12, 11
- Histidine metabolism: 12, 14
- Pyrimidine synthesis: 11, 16
- Phenylalanine metabolism: 11, 10
- Lysine metabolism: 10, 10
- Propanoate metabolism: 10, 14
- Vitamin B12 metabolism: 10, 4
- Thiamine metabolism: 10, 12
- Alanine and aspartate metabolism: 10, 11
- Heme synthesis: 10, 9
- Aminosugar metabolism: 9, 10
- Starch and sucrose metabolism: 8, 5
- Energy metabolism: 8, 12
- Pyrimidine catabolism: 8, 8
- Fructose and mannose metabolism: 8, 9
- Vitamin B6 metabolism: 7, 6
- Urea cycle: 7, 10
- Tyrosine metabolism: 6, 8
- Pentose and glucuronate interconversions: 6, 6
- beta-Alanine metabolism: 5, 5
- Butanoate metabolism: 5, 3
- Biotin metabolism: 5, 9
- Sulfur metabolism: 5, 7
- Unassigned: 5, 7
- Purine catabolism: 4, 9
- Glutathione metabolism: 4, 6
- Nucleotide salvage pathway: 4, 4
- Galactose metabolism: 4, 5
- Cholesterol metabolism: 4, 4
- Glyoxylate and dicarboxylate metabolism: 4, 6
- Glutamate metabolism: 4, 7
- Oxidative phosphorylation: 3, 4
- Nucleotide sugar metabolism: 3, 3
- Miscellaneous: 3, 2
- ROS detoxification: 3, 4
- Aminobenzoate degradation: 2, 3
- tRNA Charging: 2, 2
- Nitrogen metabolism: 2, 1
- Others: 2, 6
- Bile acid synthesis: 2, 3
- Ascorbate and aldarate metabolism: 1, 1
- Tetrahydrobiopterin metabolism: 1, 1
- Aminophosphonate Metabolism: 1, 1
- Vitamin A metabolism: 1, 2
- CoA catabolism: 1, 1
- Reactions with no subsystem: 1, 0

Biomass reaction biomass471: 35.5403 Water + 0.0030965 Nicotinamide adenine dinucleotide phosphate + 0.21909 L-glutamate(1-) + 40.1102 ATP + 0.0030965 2-Demethylmenaquinone 8 + 0.0030965 Nicotinamide adenine dinucleotide + 0.0030965 acyl carrier protein + 0.0030965 Coenzyme A + 0.0030965 Thiamine diphosphate + 0.0030965 S-Adenosyl-L-methionine + 0.50987 Glycine + 0.13541 GTP + 0.21909 L-glutamine + 0.0030965 Adenosylcobalamin + 0.20083 L-aspartate(1-) + 0.0030965 10-Formyltetrahydrofolate + 0.0030965 5,6,7,8-Tetrahydrofolate + 0.42793 L-alanine + 0.079264 L-histidine + 0.37539 L-leucine + 0.21107 L-threonine + 0.0030965 Menaquinone 8 + 0.076146 L-cysteine + 0.2467 L-argininium(1+) + 0.20083 L-asparagine + 0.1278 L-methionine + 0.0030965 calcium(2+) + 0.0030965 potassium + 0.010648 Phosphatidylglycerol (dioctadecanoyl, n-C18:0) + 0.010648 cardiolipin (tetraoctadecanoyl, n-C18:0) + 0.010648 Phosphatidylglycerol (14-methyl-hexadecanoyl, anteiso-C17) + 0.010648 cardiolipin (14-methyl-hexadecanoyl, anteiso-C17) + 0.010648 Phosphatidylglycerol (15-methyl-hexadecanoyl, iso-C17) + 0.010648 cardiolipin (15-methyl-hexadecanoyl, iso-C17) + 0.0030965 Co2+ + 0.090832 UTP + 0.084104 CTP + 0.17946 L-serine + 0.0030965 Ubiquinone-8 + 0.0030965 Cu2+ + 0.0030965 Flavin adenine dinucleotide oxidized + 0.28544 L-lysinium(1+) + 0.020825 dCTP + 0.0030965 Fe2+ + 0.0030965 Protoheme + 0.0030965 Fe3+ + 0.0030965 Riboflavin + 0.011211 dTTP + 0.0030965 Reduced glutathione + 0.011211 dATP + 0.15452 L-phenylalanine + 0.18435 L-proline + 0.12068 L-tyrosine + 0.025011 core oligosaccharide lipid A + 0.2418 L-isoleucine + 0.047202 L-tryptophan + 0.0030965 5-Methyltetrahydrofolate + 0.0030965 magnesium + 0.0030965 Mn2+ + 0.020825 dGTP + 0.0030965 Putrescine + 0.025011 Undecaprenyl diphosphate + 0.025011 Peptidoglycan polymer (n subunits) + 0.0030965 Pyridoxal 5'-phosphate + 0.010648 phosphatidylethanolamine (dioctadecanoyl, n-C18:0) + 0.010648 Phosphatidylethanolamine (14-methyl-hexadecanoyl, anteiso-C17) + 0.010648 Phosphatidylethanolamine (15-methyl-hexadecanoyl, iso-C17) + 0.0030965 sulfate + 0.0030965 Siroheme + 0.0030965 Spermidine + 0.35223 L-valine + 0.0030965 Zinc + DNA replication + Protein biosynthesis + 0.0030965 Chloride + RNA transcription => 40 proton + 40 ADP + 39.9969 hydrogenphosphate + 0.48459 Diphosphate + 0.0030965 apoprotein + 0.0030965 Cobinamide + Produced biomass + 0.0030965 5,6-Dimethylbenzimidazole + 0.025011 Peptidoglycan polymer (n-1 subunits)